One subsystem of Generated by homology with MetaCyc database (JunGeng/Microbiota-D3), a genome-scale metabolic model of an organism or community that the file does not name: 3 reactions and 3 genes.

reaction | equation | compartment | EC | gene rule | PMID
L-aspartate oxidase | L-aspartate + oxygen -> hydrogen peroxide + 2-iminosuccinate + H+ | system | 1.4.3.16 | WP_005352642.1 | -
quinolinate synthase | glycerone phosphate + 2-iminosuccinate -> phosphate + quinolinate + 2 H2O | system | 2.5.1.72 | WP_019662688.1 | -
quinolinate phosphoribosyl transferase (decarboxylating);quinolinate phosphoribosyltransferase (decarboxylating);nicotinate-nucleotide pyrophosphorylase | 2 H+ + 5-phospho-alpha-D-ribose 1-diphosphate + quinolinate -> CO2 + beta-nicotinate D-ribonucleotide + diphosphate | system | 2.4.2.19 | WP_005352639.1 | -

Subsystem: superpathway of nicotine biosynthesis